Glycerophospholipid metabolism in an organism or community that the file does not name
Subsystem of SRR9274819.asm1 (Gibbons-Lab/2021_microbiome_course_data), a genome-scale metabolic model of an organism or community that the file does not name. It holds 94 reactions and 9 genes.
The model file names no subsystems; reactions are grouped by the subsystem or pathway that their identifiers have in BiGG, VMH, KEGG or MetaCyc, so a group may be only a fragment of its pathway.

1. 2-acyl-glycerophospho-ethanolamine acyltransferase (n-C14:0) (2AGPEAT140)
   2-Acyl-sn-glycero-3-phosphoethanolamine (n-C14:0) + ATP + Tetradecanoate (n-C14:0) → AMP + Phosphatidylethanolamine (ditetradecanoyl, n-C14:0) + Diphosphate  (cytosol)
   Genes: k141_50_22

2. 2-acyl-glycerophospho-ethanolamine acyltransferase (n-C16:0) (2AGPEAT160), EC 2.3.1.40
   2-Acyl-sn-glycero-3-phosphoethanolamine (n-C16:0) + ATP + Hexadecanoate (n-C16:0) → AMP + Phosphatidylethanolamine (dihexadecanoyl, n-C16:0) + Diphosphate  (cytosol)
   Genes: k141_50_22

3. 2-acyl-glycerophospho-ethanolamine acyltransferase (n-C18:0) (2AGPEAT180), EC 2.3.1.40
   2-Acyl-sn-glycero-3-phosphoethanolamine (n-C18:0) + ATP + Octadecanoate (n-C18:0) → AMP + Phosphatidylethanolamine (dioctadecanoyl, n-C18:0) + Diphosphate  (cytosol)
   Genes: k141_50_22

4. 2-acyl-glycerophospho-ethanolamine acyltransferase (n-C18:1) (2AGPEAT181)
   2-Acyl-sn-glycero-3-phosphoethanolamine (n-C18:1) + ATP + Octadecenoate (n-C18:1) → AMP + Phosphatidylethanolamine (dioctadec-11-enoyl, n-C18:1) + Diphosphate  (cytosol)
   Genes: k141_50_22

5. 2-acyl-glycerophospho-glycerol acyltransferase (n-C14:0) (2AGPGAT140)
   2-Acyl-sn-glycero-3-phosphoglycerol (n-C14:0) + ATP + Tetradecanoate (n-C14:0) → AMP + Phosphatidylglycerol (ditetradecanoyl, n-C14:0) + Diphosphate  (cytosol)
   Genes: k141_50_22

6. 2-acyl-glycerophospho-glycerol acyltransferase (n-C16:0) (2AGPGAT160)
   2-Acyl-sn-glycero-3-phosphoglycerol (n-C16:0) + ATP + Hexadecanoate (n-C16:0) → AMP + Phosphatidylglycerol (dihexadecanoyl, n-C16:0) + Diphosphate  (cytosol)
   Genes: k141_50_22

7. Cardiolipin synthase (n-C16:0) (CLPNS160)
   2 Phosphatidylglycerol (dihexadecanoyl, n-C16:0) ⇌ Cardiolipin (tetrahexadecanoyl, n-C16:0) + Glycerol  (cytosol)

8. CLS
   CDP-1,2-dihexadecanoylglycerol + Phosphatidylglycerol (dihexadecanoyl, n-C16:0) ⇌ Cardiolipin (tetrahexadecanoyl, n-C16:0) + CMP + H+  (cytosol)

9. 2-acyl-glycerophospho-glycerol acyltransferase (n-C18:0) (2AGPGAT180)
   2-Acyl-sn-glycero-3-phosphoglycerol (n-C18:0) + ATP + Octadecanoate (n-C18:0) → AMP + Phosphatidylglycerol (dioctadecanoyl, n-C18:0) + Diphosphate  (cytosol)
   Genes: k141_50_22

10. 2-acyl-glycerophospho-glycerol acyltransferase (n-C18:1) (2AGPGAT181)
   2-Acyl-sn-glycero-3-phosphoglycerol (n-C18:1) + ATP + Octadecenoate (n-C18:1) → AMP + Phosphatidylglycerol (dioctadec-11-enoyl, n-C18:1) + Diphosphate  (cytosol)
   Genes: k141_50_22

11. Acyl-(acyl carrier protein):phosphate acyltransferase (C12:0) (ACPPAT120)
   Dodecanoyl-ACP (n-C12:0ACP) + H+ + Phosphate → Acyl carrier protein + Dodecanoly-phosphate (n-C12:0)  (cytosol)

12. Acylphosphatase (C12:0) (APH120)
   Dodecanoly-phosphate (n-C12:0) + H2O → Dodecanoate (n-C12:0) + 2 H+ + Phosphate  (cytosol)
   Genes: k141_1_43

13. 2-acyl-glycerophospho-ethanolamine acyltransferase (n-C12:0) (2AGPEAT120)
   2-Acyl-sn-glycero-3-phosphoethanolamine (n-C12:0) + ATP + Dodecanoate (n-C12:0) → AMP + Phosphatidylethanolamine (didodecanoyl, n-C12:0) + Diphosphate  (cytosol)
   Genes: k141_50_22

14. 2-acyl-glycerophospho-glycerol acyltransferase (n-C12:0) (2AGPGAT120)
   2-Acyl-sn-glycero-3-phosphoglycerol (n-C12:0) + ATP + Dodecanoate (n-C12:0) → AMP + Phosphatidylglycerol (didodecanoyl, n-C12:0) + Diphosphate  (cytosol)
   Genes: k141_50_22

15. Acyl-(acyl carrier protein):phosphate acyltransferase (C14:1) (ACPPAT141)
   H+ + Phosphate + Cis-tetradec-7-enoyl-[acyl-carrier protein] (n-C14:1) → Acyl carrier protein + Tetradecanoyl-phosphate (n-C14:1)  (cytosol)

16. Acylphosphatase (C14:1) (APH141)
   H2O + Tetradecanoyl-phosphate (n-C14:1) → 2 H+ + Phosphate + Tetradecenoate (n-C14:1)  (cytosol)
   Genes: k141_1_43

17. 2-acyl-glycerophospho-ethanolamine acyltransferase (n-C14:1) (2AGPEAT141)
   2-Acyl-sn-glycero-3-phosphoethanolamine (n-C14:1) + ATP + Tetradecenoate (n-C14:1) → AMP + Phosphatidylethanolamine (ditetradec-7-enoyl, n-C14:1) + Diphosphate  (cytosol)
   Genes: k141_50_22

18. 2-acyl-glycerophospho-glycerol acyltransferase (n-C14:1) (2AGPGAT141)
   2-Acyl-sn-glycero-3-phosphoglycerol (n-C14:1) + ATP + Tetradecenoate (n-C14:1) → AMP + Phosphatidylglycerol (ditetradec-7-enoyl, n-C14:1) + Diphosphate  (cytosol)
   Genes: k141_50_22

19. Acyl-(acyl carrier protein):phosphate acyltransferase (C16:1) (ACPPAT161)
   H+ + Cis-hexadec-9-enoyl-[acyl-carrier protein] (n-C16:1) + Phosphate → Acyl carrier protein + Hexadecanoyl-phosphate (n-C16:1)  (cytosol)

20. Acylphosphatase (C16:1) (APH161)
   H2O + Hexadecanoyl-phosphate (n-C16:1) → 2 H+ + Hexadecenoate (n-C16:1) + Phosphate  (cytosol)
   Genes: k141_1_43

21. 2-acyl-glycerophospho-ethanolamine acyltransferase (n-C16:1) (2AGPEAT161)
   2-Acyl-sn-glycero-3-phosphoethanolamine (n-C16:1) + ATP + Hexadecenoate (n-C16:1) → AMP + Phosphatidylethanolamine (dihexadec-9enoyl, n-C16:1) + Diphosphate  (cytosol)
   Genes: k141_50_22

22. 2-acyl-glycerophospho-glycerol acyltransferase (n-C16:1) (2AGPGAT161)
   2-Acyl-sn-glycero-3-phosphoglycerol (n-C16:1) + ATP + Hexadecenoate (n-C16:1) → AMP + Phosphatidylglycerol (dihexadec-9-enoyl, n-C16:1) + Diphosphate  (cytosol)
   Genes: k141_50_22

23. Diacylglycerol kinase (n-C14:0) (DAGK140)
   1,2-Diacyl-sn-glycerol (ditetradecanoyl, n-C14:0) + ATP → ADP + H+ + 1,2-ditetradecanoyl-sn-glycerol 3-phosphate  (cytosol)

24. CDP-diacylglycerol synthetase (n-C14:0) (DASYN140), EC 2.7.7.41
   CTP + H+ + 1,2-ditetradecanoyl-sn-glycerol 3-phosphate → CDP-1,2-ditetradecanoylglycerol + Diphosphate  (cytosol)
   Genes: k141_14_13

25. Phosphatidylglycerol synthase (n-C14:0) (PGSA140)
   CDP-1,2-ditetradecanoylglycerol + Glycerol 3-phosphate → CMP + H+ + Phosphatidylglycerophosphate (ditetradecanoyl, n-C14:0)  (cytosol)
   Genes: k141_45_9 or k141_6_91

26. Diacylglycerol kinase (n-C14:1) (DAGK141)
   1,2-Diacyl-sn-glycerol (ditetradec-7-enoyl, n-C14:1) + ATP → ADP + H+ + 1,2-ditetradec-7-enoyl-sn-glycerol 3-phosphate  (cytosol)

27. CDP-diacylglycerol synthetase (n-C14:1) (DASYN141), EC 2.7.7.41
   CTP + H+ + 1,2-ditetradec-7-enoyl-sn-glycerol 3-phosphate → CDP-1,2-ditetradec-7-enoylglycerol + Diphosphate  (cytosol)
   Genes: k141_14_13

28. Phosphatidylglycerol synthase (n-C14:1) (PGSA141)
   CDP-1,2-ditetradec-7-enoylglycerol + Glycerol 3-phosphate → CMP + H+ + Phosphatidylglycerophosphate (ditetradec-7-enoyl, n-C14:1)  (cytosol)
   Genes: k141_45_9 or k141_6_91

29. Diacylglycerol kinase (n-C16:0) (DAGK160), EC 2.7.1.107
   1,2-Diacyl-sn-glycerol (dihexadecanoyl, n-C16:0) + ATP → ADP + H+ + 1,2-dihexadecanoyl-sn-glycerol 3-phosphate  (cytosol)
   Genes: k141_38_32

30. CDP-diacylglycerol synthetase (n-C16:0) (DASYN160), EC 2.7.7.41
   CTP + H+ + 1,2-dihexadecanoyl-sn-glycerol 3-phosphate → CDP-1,2-dihexadecanoylglycerol + Diphosphate  (cytosol)
   Genes: k141_14_13

31. CDPPT160
   CDP-1,2-dihexadecanoylglycerol + Myo-Inositol → CMP + H+ + Phosphatidyl 1D myo inositol  (cytosol)

32. Phosphatidylglycerol synthase (n-C16:0) (PGSA160), EC 2.7.8.5
   CDP-1,2-dihexadecanoylglycerol + Glycerol 3-phosphate → CMP + H+ + Phosphatidylglycerophosphate (dihexadecanoyl, n-C16:0)  (cytosol)
   Genes: k141_45_9 or k141_6_91

33. Diacylglycerol kinase (n-C16:1) (DAGK161)
   1,2-Diacyl-sn-glycerol (dihexadec-9-enoyl, n-C16:1) + ATP → ADP + H+ + 1,2-dihexadec-9-enoyl-sn-glycerol 3-phosphate  (cytosol)

34. CDP-diacylglycerol synthetase (n-C16:1) (DASYN161), EC 2.7.7.41
   CTP + H+ + 1,2-dihexadec-9-enoyl-sn-glycerol 3-phosphate → CDP-1,2-dihexadec-9-enoylglycerol + Diphosphate  (cytosol)
   Genes: k141_14_13

35. Phosphatidylglycerol synthase (n-C16:1) (PGSA161), EC 2.7.8.5
   CDP-1,2-dihexadec-9-enoylglycerol + Glycerol 3-phosphate → CMP + H+ + Phosphatidylglycerophosphate (dihexadec-9-enoyl, n-C16:1)  (cytosol)
   Genes: k141_45_9 or k141_6_91

36. Diacylglycerol kinase (n-C18:0) (DAGK180)
   1,2-Diacyl-sn-glycerol (dioctadecanoyl, n-C18:0) + ATP → ADP + H+ + 1,2-dioctadecanoyl-sn-glycerol 3-phosphate  (cytosol)

37. CDP-diacylglycerol synthetase (n-C18:0) (DASYN180), EC 2.7.7.41
   CTP + H+ + 1,2-dioctadecanoyl-sn-glycerol 3-phosphate → CDP-1,2-dioctadecanoylglycerol + Diphosphate  (cytosol)
   Genes: k141_14_13

38. Phosphatidylglycerol synthase (n-C18:0) (PGSA180), EC 2.7.8.5
   CDP-1,2-dioctadecanoylglycerol + Glycerol 3-phosphate → CMP + H+ + Phosphatidylglycerophosphate (dioctadecanoyl, n-C18:0)  (cytosol)
   Genes: k141_45_9 or k141_6_91

39. Diacylglycerol kinase (n-C18:1) (DAGK181)
   1,2-Diacyl-sn-glycerol (dioctadec-11-enoyl, n-C18:1) + ATP → ADP + H+ + 1,2-dioctadec-11-enoyl-sn-glycerol 3-phosphate  (cytosol)

40. CDP-diacylglycerol synthetase (n-C18:1) (DASYN181), EC 2.7.7.41
   CTP + H+ + 1,2-dioctadec-11-enoyl-sn-glycerol 3-phosphate → CDP-1,2-dioctadec-11-enoylglycerol + Diphosphate  (cytosol)
   Genes: k141_14_13

41. Phosphatidylglycerol synthase (n-C18:1) (PGSA181), EC 2.7.8.5
   CDP-1,2-dioctadec-11-enoylglycerol + Glycerol 3-phosphate → CMP + H+ + Phosphatidylglycerophosphate (dioctadec-11-enoyl, n-C18:1)  (cytosol)
   Genes: k141_45_9 or k141_6_91

42. Glycerol 3 phosphate dehydrogenase  NAD (G3PD1ir), EC 1.1.1.8, 1.1.1.94
   Dihydroxyacetone phosphate + H+ + NADH ⇌ Glycerol 3-phosphate + NAD+  (cytosol)
   Genes: k141_51_4

43. Glycerol-3-phosphate acyltransferase (C12:0) (G3PAT120), EC 2.3.1.15
   Dodecanoyl-ACP (n-C12:0ACP) + Glycerol 3-phosphate → 1-dodecanoyl-sn-glycerol 3-phosphate + Acyl carrier protein  (cytosol)

44. 1-tetradecanoyl-sn-glycerol 3-phosphate O-acyltransferase (n-C12:0) (AGPAT120), EC 2.3.1.51
   1-dodecanoyl-sn-glycerol 3-phosphate + Dodecanoyl-ACP (n-C12:0ACP) → Acyl carrier protein + 1,2-didodecanoyl-sn-glycerol 3-phosphate  (cytosol)
   Genes: k141_6_77

45. CDP-diacylglycerol synthetase (n-C12:0) (DASYN120), EC 2.7.7.41
   CTP + H+ + 1,2-didodecanoyl-sn-glycerol 3-phosphate → CDP-1,2-didodecanoylglycerol + Diphosphate  (cytosol)
   Genes: k141_14_13

46. Phosphatidylglycerol synthase (n-C12:0) (PGSA120), EC 2.7.8.5
   CDP-1,2-didodecanoylglycerol + Glycerol 3-phosphate → CMP + H+ + Phosphatidylglycerophosphate (didodecanoyl, n-C12:0)  (cytosol)
   Genes: k141_45_9 or k141_6_91

47. Glycerol-3-phosphate acyltransferase (C14:1) (G3PAT141), EC 2.3.1.15
   Glycerol 3-phosphate + Cis-tetradec-7-enoyl-[acyl-carrier protein] (n-C14:1) → 1-tetradec-7-enoyl-sn-glycerol 3-phosphate + Acyl carrier protein  (cytosol)

48. 1-tetradec-7-enoyl-sn-glycerol 3-phosphate O-acyltransferase (n-C14:1) (AGPAT141), EC 2.3.1.51
   1-tetradec-7-enoyl-sn-glycerol 3-phosphate + Cis-tetradec-7-enoyl-[acyl-carrier protein] (n-C14:1) → Acyl carrier protein + 1,2-ditetradec-7-enoyl-sn-glycerol 3-phosphate  (cytosol)
   Genes: k141_6_77

49. Glycerol-3-phosphate acyltransferase (C16:1) (G3PAT161), EC 2.3.1.15
   Glycerol 3-phosphate + Cis-hexadec-9-enoyl-[acyl-carrier protein] (n-C16:1) → 1-hexadec-9-enoyl-sn-glycerol 3-phosphate + Acyl carrier protein  (cytosol)

50. 1-hexadec-7-enoyl-sn-glycerol 3-phosphate O-acyltransferase (n-C16:1) (AGPAT161), EC 2.3.1.51
   1-hexadec-9-enoyl-sn-glycerol 3-phosphate + Cis-hexadec-9-enoyl-[acyl-carrier protein] (n-C16:1) → Acyl carrier protein + 1,2-dihexadec-9-enoyl-sn-glycerol 3-phosphate  (cytosol)
   Genes: k141_6_77

51. Glycerophosphodiester phosphodiesterase (Glycerophosphocholine) (GPDDA1), EC 3.1.4.2, 3.1.4.46
   Sn-Glycero-3-phosphocholine + H2O → Choline + Glycerol 3-phosphate + H+  (cytosol)
   Genes: k141_8_8

52. Glycerophosphodiester phosphodiesterase (Glycerophosphoethanolamine) (GPDDA2), EC 3.1.4.2, 3.1.4.46
   Sn-Glycero-3-phosphoethanolamine + H2O → Ethanolamine + Glycerol 3-phosphate + H+  (cytosol)
   Genes: k141_8_8

53. Glycerophosphodiester phosphodiesterase (Glycerophosphoserine) (GPDDA3), EC 3.1.4.46
   Glycerophosphoserine + H2O → Glycerol 3-phosphate + H+ + L-Serine  (cytosol)
   Genes: k141_8_8

54. Glycerophosphodiester phosphodiesterase (Glycerophosphoinositol) (GPDDA5), EC 3.1.4.44
   Sn-Glycero-3-phospho-1-inositol + H2O → Glycerol 3-phosphate + H+ + Myo-Inositol  (cytosol)
   Genes: k141_8_8

55. Lysophospholipase L2 (2-acylglycerophosphoglycerol, n-C14:1) (LPLIPAL2G141)
   2-Acyl-sn-glycero-3-phosphoglycerol (n-C14:1) + H2O → Glycerophosphoglycerol + H+ + Tetradecenoate (n-C14:1)  (cytosol)

56. Glycerophosphodiester phosphodiesterase (Glycerophosphoglycerol) (GPDDA4), EC 3.1.4.46
   Glycerophosphoglycerol + H2O → Glycerol 3-phosphate + Glycerol + H+  (cytosol)
   Genes: k141_8_8

57. Lysophospholipase L2 (2-acylglycerophosphoglycerol, n-C16:1) (LPLIPAL2G161)
   2-Acyl-sn-glycero-3-phosphoglycerol (n-C16:1) + H2O → Glycerophosphoglycerol + H+ + Hexadecenoate (n-C16:1)  (cytosol)

58. Phosphatidate phosphatase (periplasmic, n-C14:1) (PAPA141pp)
   H2O + 1,2-ditetradec-7-enoyl-sn-glycerol 3-phosphate → 1,2-Diacyl-sn-glycerol (ditetradec-7-enoyl, n-C14:1) + Phosphate  (periplasm)

59. Phosphatidate phosphatase (periplasmic, n-C16:0) (PAPA160pp), EC 3.1.3.4
   H2O + 1,2-dihexadecanoyl-sn-glycerol 3-phosphate → 1,2-Diacyl-sn-glycerol (dihexadecanoyl, n-C16:0) + Phosphate  (periplasm)

60. Phosphatidate phosphatase (periplasmic, n-C16:1) (PAPA161pp)
   H2O + 1,2-dihexadec-9-enoyl-sn-glycerol 3-phosphate → 1,2-Diacyl-sn-glycerol (dihexadec-9-enoyl, n-C16:1) + Phosphate  (periplasm)

61. Phosphatidylglycerol phosphate phosphatase (periplasm, n-C14:0) (PGPP120pp), EC 3.1.3.27
   H2O + Phosphatidylglycerophosphate (didodecanoyl, n-C12:0) → Phosphatidylglycerol (didodecanoyl, n-C12:0) + Phosphate  (periplasm)

62. Phospholipase A1 (phosphatidylglycerol, n-C12:0) (periplasm) (PLIPA1G120pp)
   H2O + Phosphatidylglycerol (didodecanoyl, n-C12:0) → 2-Acyl-sn-glycero-3-phosphoglycerol (n-C12:0) + Dodecanoate (n-C12:0) + H+  (periplasm)

63. Phospholipase A2 (phosphatidylglycerol, n-C12:0) (periplasm) (PLIPA2G120pp)
   H2O + Phosphatidylglycerol (didodecanoyl, n-C12:0) → 1-Acyl-sn-glycero-3-phosphoglycerol (n-C12:0) + Dodecanoate (n-C12:0) + H+  (periplasm)

64. Lysophospholipase L1 (2-acylglycerophosphoglycerol, n-C12:0) (periplasm) (LPLIPAL1G120pp)
   1-Acyl-sn-glycero-3-phosphoglycerol (n-C12:0) + H2O → Dodecanoate (n-C12:0) + Glycerophosphoglycerol + H+  (periplasm)

65. Phosphatidylglycerol phosphate phosphatase (periplasm, n-C14:0) (PGPP140pp)
   H2O + Phosphatidylglycerophosphate (ditetradecanoyl, n-C14:0) → Phosphatidylglycerol (ditetradecanoyl, n-C14:0) + Phosphate  (periplasm)

66. Cardiolipin synthase (periplasmic, n-C14:0) (CLPNS140pp)
   2 Phosphatidylglycerol (ditetradecanoyl, n-C14:0) ⇌ Cardiolipin (tetratetradecanoyl, n-C14:0) + Glycerol  (periplasm)

67. Cardiolipin hydrolase (periplasm, n-C14:0) (CLPNH140pp)
   Cardiolipin (tetratetradecanoyl, n-C14:0) + H2O → H+ + 1,2-ditetradecanoyl-sn-glycerol 3-phosphate + Phosphatidylglycerol (ditetradecanoyl, n-C14:0)  (periplasm)

68. Phosphatidate phosphatase (periplasmic, n-C14:0) (PAPA140pp)
   H2O + 1,2-ditetradecanoyl-sn-glycerol 3-phosphate → 1,2-Diacyl-sn-glycerol (ditetradecanoyl, n-C14:0) + Phosphate  (periplasm)

69. Phospholipase A1 (phosphatidylglycerol, n-C14:0) (periplasm) (PLIPA1G140pp)
   H2O + Phosphatidylglycerol (ditetradecanoyl, n-C14:0) → 2-Acyl-sn-glycero-3-phosphoglycerol (n-C14:0) + H+ + Tetradecanoate (n-C14:0)  (periplasm)

70. Cardiolipin synthase (periplasmic, n-C18:0) (CLPNS180pp)
   2 Phosphatidylglycerol (dioctadecanoyl, n-C18:0) ⇌ Cardiolipin (tetraoctadecanoyl, n-C18:0) + Glycerol  (periplasm)

71. Cardiolipin hydrolase (periplasm, n-C18:0) (CLPNH180pp)
   Cardiolipin (tetraoctadecanoyl, n-C18:0) + H2O → H+ + 1,2-dioctadecanoyl-sn-glycerol 3-phosphate + Phosphatidylglycerol (dioctadecanoyl, n-C18:0)  (periplasm)

72. Phosphatidate phosphatase (periplasmic, n-C18:0) (PAPA180pp)
   H2O + 1,2-dioctadecanoyl-sn-glycerol 3-phosphate → 1,2-Diacyl-sn-glycerol (dioctadecanoyl, n-C18:0) + Phosphate  (periplasm)

73. Phospholipase A1 (phosphatidylglycerol, n-C18:0) (periplasm) (PLIPA1G180pp)
   H2O + Phosphatidylglycerol (dioctadecanoyl, n-C18:0) → 2-Acyl-sn-glycero-3-phosphoglycerol (n-C18:0) + H+ + Octadecanoate (n-C18:0)  (periplasm)

74. Cardiolipin synthase (periplasmic, n-C18:1) (CLPNS181pp)
   2 Phosphatidylglycerol (dioctadec-11-enoyl, n-C18:1) ⇌ Cardiolipin (tetraoctadec-11-enoyl, n-C18:1) + Glycerol  (periplasm)

75. Cardiolipin hydrolase (periplasm, n-C18:1) (CLPNH181pp)
   Cardiolipin (tetraoctadec-11-enoyl, n-C18:1) + H2O → H+ + 1,2-dioctadec-11-enoyl-sn-glycerol 3-phosphate + Phosphatidylglycerol (dioctadec-11-enoyl, n-C18:1)  (periplasm)

76. Phosphatidate phosphatase (periplasmic, n-C18:1) (PAPA181pp)
   H2O + 1,2-dioctadec-11-enoyl-sn-glycerol 3-phosphate → 1,2-Diacyl-sn-glycerol (dioctadec-11-enoyl, n-C18:1) + Phosphate  (periplasm)

77. Phospholipase A1 (phosphatidylglycerol, n-C18:1) (periplasm) (PLIPA1G181pp)
   H2O + Phosphatidylglycerol (dioctadec-11-enoyl, n-C18:1) → 2-Acyl-sn-glycero-3-phosphoglycerol (n-C18:1) + H+ + Octadecenoate (n-C18:1)  (periplasm)

78. Phosphatidylglycerol phosphate phosphatase (periplasm, n-C14:1) (PGPP141pp)
   H2O + Phosphatidylglycerophosphate (ditetradec-7-enoyl, n-C14:1) → Phosphatidylglycerol (ditetradec-7-enoyl, n-C14:1) + Phosphate  (periplasm)

79. Phospholipase A1 (phosphatidylglycerol, n-C14:1) (periplasm) (PLIPA1G141pp)
   H2O + Phosphatidylglycerol (ditetradec-7-enoyl, n-C14:1) → 2-Acyl-sn-glycero-3-phosphoglycerol (n-C14:1) + H+ + Tetradecenoate (n-C14:1)  (periplasm)

80. Phosphatidylglycerol phosphate phosphatase (periplasm, n-C16:0) (PGPP160pp), EC 3.1.3.27
   H2O + Phosphatidylglycerophosphate (dihexadecanoyl, n-C16:0) → Phosphatidylglycerol (dihexadecanoyl, n-C16:0) + Phosphate  (periplasm)

81. Phospholipase A1 (phosphatidylglycerol, n-C16:0) (periplasm) (PLIPA1G160pp)
   H2O + Phosphatidylglycerol (dihexadecanoyl, n-C16:0) → 2-Acyl-sn-glycero-3-phosphoglycerol (n-C16:0) + H+ + Hexadecanoate (n-C16:0)  (periplasm)

82. Phosphatidylglycerol phosphate phosphatase (periplasm, n-C16:1) (PGPP161pp), EC 3.1.3.27
   H2O + Phosphatidylglycerophosphate (dihexadec-9-enoyl, n-C16:1) → Phosphatidylglycerol (dihexadec-9-enoyl, n-C16:1) + Phosphate  (periplasm)

83. Phospholipase A1 (phosphatidylglycerol, n-C16:1) (periplasm) (PLIPA1G161pp)
   H2O + Phosphatidylglycerol (dihexadec-9-enoyl, n-C16:1) → 2-Acyl-sn-glycero-3-phosphoglycerol (n-C16:1) + H+ + Hexadecenoate (n-C16:1)  (periplasm)

84. Phosphatidylglycerol phosphate phosphatase (periplasm, n-C18:0) (PGPP180pp), EC 3.1.3.27
   H2O + Phosphatidylglycerophosphate (dioctadecanoyl, n-C18:0) → Phosphatidylglycerol (dioctadecanoyl, n-C18:0) + Phosphate  (periplasm)

85. Phosphatidylglycerol phosphate phosphatase (periplasm, n-C18:1) (PGPP181pp), EC 3.1.3.27
   H2O + Phosphatidylglycerophosphate (dioctadec-11-enoyl, n-C18:1) → Phosphatidylglycerol (dioctadec-11-enoyl, n-C18:1) + Phosphate  (periplasm)

86. Phospholipase A1 (phosphatidylethanolamine, n-C12:0) (periplasm) (PLIPA1E120pp)
   H2O + Phosphatidylethanolamine (didodecanoyl, n-C12:0) → 2-Acyl-sn-glycero-3-phosphoethanolamine (n-C12:0) + Dodecanoate (n-C12:0) + H+  (periplasm)

87. Phospholipase A1 (phosphatidylethanolamine, n-C14:0) (periplasm) (PLIPA1E140pp)
   H2O + Phosphatidylethanolamine (ditetradecanoyl, n-C14:0) → 2-Acyl-sn-glycero-3-phosphoethanolamine (n-C14:0) + H+ + Tetradecanoate (n-C14:0)  (periplasm)

88. Phospholipase A1 (phosphatidylethanolamine, n-C14:1) (periplasm) (PLIPA1E141pp)
   H2O + Phosphatidylethanolamine (ditetradec-7-enoyl, n-C14:1) → 2-Acyl-sn-glycero-3-phosphoethanolamine (n-C14:1) + H+ + Tetradecenoate (n-C14:1)  (periplasm)

89. Phospholipase A1 (phosphatidylethanolamine, n-C16:0) (periplasm) (PLIPA1E160pp), EC 3.1.1.32
   H2O + Phosphatidylethanolamine (dihexadecanoyl, n-C16:0) → 2-Acyl-sn-glycero-3-phosphoethanolamine (n-C16:0) + H+ + Hexadecanoate (n-C16:0)  (periplasm)

90. Phospholipase A1 (phosphatidylethanolamine, n-C16:1) (periplasm) (PLIPA1E161pp)
   H2O + Phosphatidylethanolamine (dihexadec-9enoyl, n-C16:1) → 2-Acyl-sn-glycero-3-phosphoethanolamine (n-C16:1) + H+ + Hexadecenoate (n-C16:1)  (periplasm)

91. Phospholipase A1 (phosphatidylethanolamine, n-C18:0) (periplasm) (PLIPA1E180pp), EC 3.1.1.32
   H2O + Phosphatidylethanolamine (dioctadecanoyl, n-C18:0) → 2-Acyl-sn-glycero-3-phosphoethanolamine (n-C18:0) + H+ + Octadecanoate (n-C18:0)  (periplasm)

92. Phospholipase A1 (phosphatidylethanolamine, n-C18:1) (periplasm) (PLIPA1E181pp)
   H2O + Phosphatidylethanolamine (dioctadec-11-enoyl, n-C18:1) → 2-Acyl-sn-glycero-3-phosphoethanolamine (n-C18:1) + H+ + Octadecenoate (n-C18:1)  (periplasm)

93. Phospholipase A2 (phosphatidate, n-C12:0) (periplasm) (PLIPA2A120pp), EC 3.1.1.4
   H2O + 1,2-didodecanoyl-sn-glycerol 3-phosphate → 1-dodecanoyl-sn-glycerol 3-phosphate + Dodecanoate (n-C12:0) + H+  (periplasm)

94. Lysophospholipase L1 (2-acylglycerophosphotidate, n-C12:0) (periplasm) (LPLIPAL1A120pp), EC 3.1.1.5
   1-dodecanoyl-sn-glycerol 3-phosphate + H2O → Dodecanoate (n-C12:0) + Glycerol 3-phosphate + H+  (periplasm)

Genes: k141_50_22, k141_6_77, k141_1_43, k141_38_32, k141_14_13, k141_51_4, k141_8_8, k141_45_9, k141_6_91